Pathway: Phenylalanine metabolism - Bacillus amyloliquefaciens LL3
KEGG pathway bql00360
Organism: Bacillus amyloliquefaciens LL3 (Prokaryotes > Bacteria > Bacilli > Bacillus)
Genes are placed on KEGG's reference pathway by orthology. The organism may not use every step.
Class: Metabolism > Amino acid metabolism

Reactions
  (3S)-3-Hydroxyadipyl-CoA => 3-Oxoadipyl-CoA. (3S)-3-Hydroxyadipyl-CoA + NAD+ <=> 3-Oxoadipyl-CoA + NADH + H+ (R06941, EC 1.1.1.157). Catalysed by 3-hydroxybutyryl-CoA dehydrogenase: mmgB (LL3_02602).
  Phenylpyruvate <=> L-Phenylalanine. L-Phenylalanine + 2-Oxoglutarate <=> Phenylpyruvate + L-Glutamate (R00694, EC 2.6.1.1, 2.6.1.9). Catalysed by aspartate aminotransferase: aspB (LL3_02418); histidinol-phosphate aminotransferase: hisC (LL3_02447); aspartate aminotransferase: yhdR (LL3_01036).
  D-Phenylalanine <=> Phenylpyruvate. D-Phenylalanine + 2-Oxoglutarate <=> Phenylpyruvate + D-Glutamate (R01582, EC 2.6.1.21). Catalysed by D-alanine transaminase: LL3_01047.
